One subsystem of Clostridium_sp_M62 (aitorres2/Analysis-of-Metabolic-Interactions-in-a-Synthetic-Consortium-Including-Butyrogenic-Gut-Microbes), a genome-scale metabolic model of an organism or community that the file does not name: 6 reactions and 2 genes.

1. S-Adenosyl-L-methionine:L-methionine S-methyltransferase, EC 2.1.1.12
   L-Methionine + S-Adenosyl-L-methionine <=> S-Adenosyl-homocysteine + S-Methyl-L-methionine  (cytosol)
   Genes: contig_12_57148_58338

2. L-methionine methanethiol-lyase (deaminating;2-oxobutanoate-forming), EC 4.4.1.11
   H2O + L-Methionine => NH3 + MTTL + 2-Oxobutyrate  (cytosol)
   Genes: contig_4_139246_137975

3. Selenomethionine methanethiol-lyase (deaminating), EC 4.4.1.11
   H2O + Selenomethionine <=> NH3 + 2-Oxobutyrate + Methaneselenol  (cytosol)
   Genes: contig_4_139246_137975

4. L-methionine methanethiol-lyase, EC 4.4.1.11
   L-Methionine <=> MTTL + 2-Aminobut-2-enoate  (cytosol)
   Genes: contig_4_139246_137975

5. 2-Aminobut-2-enoate aminohydrolase (spontaneous), EC 4.4.1.2
   H2O + 2-Aminobut-2-enoate => NH3 + 2-Oxobutyrate  (cytosol)
   Genes: contig_4_139246_137975

6. S-Adenosyl-L-methionine:L-methionine S-methyltransferase, EC 2.1.1.12
   S-Adenosyl-L-methionine + Selenomethionine => S-Adenosyl-homocysteine + Se-Methylselenomethionine  (cytosol)
   Genes: contig_12_57148_58338

Genes: contig_12_57148_58338, contig_4_139246_137975

Subsystem: seleno-amino acid detoxification and volatilization I